2702.328 (emmamglass/Gardnerella_Pangenome), a genome-scale metabolic model of Gardnerella vaginalis: subsystems with one or two reactions
The model file names no subsystems; reactions are grouped by the subsystem or pathway that their identifiers have in BiGG, VMH, KEGG or MetaCyc, so a group may be only a fragment of its pathway.
Identifiers like gvh:HMPREF9231_0975 are KEGG genes, often of other species, which seem to stand in for this genome's matching genes.

Taurine and hypotaurine metabolism
1. Acetyl-Coa:Phosphate Acetyltransferase, EC 2.3.1.8
   Acetyl-CoA + Phosphate <=> Acetylphosphate + CoA  (cytosol)
   Genes: gvh:HMPREF9231_0975
2. Acetate Kinase (Ec:2.7.2.1), EC 2.7.2.15
   ATP + Acetate <=> ADP + Acetylphosphate  (cytosol)
   Genes: gvg:HMPREF0421_20574

lactose degradation II
1. 3-Ketolactose Hydrolase, EC 3.2.1.23
   H2O + 3-Ketolactose <=> beta-D-Glucose + 3-Keto-beta-D-galactose  (cytosol)
   Genes: bbp:BBPR_0482 or gvh:HMPREF9231_1385 or alus:STSP2_02529 or tit:Thit_0052

Cyanoamino acid metabolism
1. (R)-Prunasin beta-D-glucohydrolase, EC 3.2.1.118
   H2O + (R)-Prunasin <=> Mandelonitrile + ALPHA-D-GLUCOSE  (cytosol)
   Genes: noa:BKM31_32915 or now:GBF35_11770
2. amygdalin beta-glucosidase, EC 3.2.1.117
   (R)-Prunasin + ALPHA-D-GLUCOSE <=> (R)-Amygdalin + H2O  (cytosol)
   Genes: noa:BKM31_32915 or now:GBF35_11770

Phenylpropanoid biosynthesis
1. Beta-D-Glucosyl-2-Coumarinate Glucohydrolase, EC 3.2.1.21
   beta-D-Glucosyl-2-coumarinate + H2O <=> 2-Coumarinate + beta-D-Glucose  (cytosol)
   Genes: noa:BKM31_32915 or now:GBF35_11770

Biosynthesis of ansamycins
1. 1-deoxy-1-imino-D-erythrose 4-phosphate synthase, EC 2.2.1.1
   ribose-5-phosphate + Aminofructose 6-phosphate <=> Iminoerythrose 4-phosphate + Sedoheptulose7-phosphate  (cytosol)
   Genes: apv:Apar_0129 or gvh:HMPREF9231_0780

Sulfur metabolism
1. alkanesulfonate, reduced-FMN:oxygen oxidoreductase, EC 1.14.14.5
   Alkanesulfonate + FMNH2 + O2 <=> FMN + Sulfite + RCHO + H2O  (cytosol)
   Genes: pam:PANA_1376

Butanoate metabolism
1. 4-Hydroxybutanoate:NAD+ oxidoreductase, EC 1.1.1.61, 1.2.1.16
   4-Oxobutanoate + NADH + H+ <=> 4-Hydroxybutanoate + NAD  (cytosol)
   Genes: gvh:HMPREF9231_0570
2. butanal dehydrogenase, EC 1.2.1.10, 1.2.1.57, 1.2.1.87
   Butanal + NAD + CoA <=> Butyryl-CoA + NADH + H+  (cytosol)
   Genes: gvg:HMPREF0421_21285

Chloroalkane and chloroalkene degradation
1. Reduced Ferredoxin:Acetylene Oxidoreductase (Atp-Hydrolysing), EC 1.18.6.1
   Ethyne + H2O + ATP + H+ + Reducedferredoxin <=> Ethylene + ADP + Phosphate + Oxidizedferredoxin  (cytosol)
   Genes: cyp:PCC8801_1785
2. cis-3-Chloro-2-propene-1-ol:NAD+ oxidoreductase, EC 1.1.1.1
   cis-3-Chloro-2-propene-1-ol + NAD <=> cis-3-Chloroallyl aldehyde + NADH + H+  (cytosol)
   Genes: gvg:HMPREF0421_21285 or gvg:HMPREF0421_20841

Chlorocyclohexane and chlorobenzene degradation
1. Chloroacetic acid halidohydrolase, EC 3.8.1.2, 3.8.1.3
   Chloroacetic acid + H2O <=> Cl- + Glycolate + H+  (cytosol)
   Genes: gvg:HMPREF0421_20683

Synthesis and degradation of ketone bodies
1. Hydroxymethylglutaryl Coa Synthase, Mitochondrial, EC 2.3.3.10, 4.1.3.5
   Acetoacetyl-CoA + H2O + Acetyl-CoA => HMG-CoA + CoA + H+  (cytosol)
   Genes: gvh:HMPREF9231_0430

glycerol degradation V
1. Phosphoenolpyruvate:glycerone phosphotransferase, EC 2.7.1.121
   Phosphoenolpyruvate + Glycerone => Pyruvate + Glycerone-phosphate  (cytosol)
   Genes: labt:FIU93_29430

D-Alanine metabolism
1. ALAR, EC 5.1.1.1
   L-Alanine <=> D-Alanine  (cytosol)
   Genes: coa:DR71_1499 or gvh:HMPREF9231_0659 or rrs:RoseRS_2559 or ain:Acin_1813
2. ALAALAr, EC 6.3.2.4
   ATP + 2 D-Alanine => ADP + Phosphate + H+ + Ala-Ala  (cytosol)
   Genes: gvh:HMPREF9231_1243

Glycosphingolipid biosynthesis - ganglio series
1. N-Acetyl-D-galactosaminyl-(N-acetylneuraminyl)-D-galactosyl-D- glucosylceramide N-acetylhexosaminohydrolase, EC 3.2.1.52
   GM2 + H2O <=> N-Acetyl-beta-D-galactosamine + GM3  (cytosol)
   Genes: acel:acsn021_26320 or air:NCTC12972_01135 or vig:BKP57_05100 or gdj:Gdia_1396

Citrate cycle (TCA cycle)
1. Complex_II, EC 1.3.5.1
   Succinate + Q <=> QH2 + Fumarate  (cytosol)
   Genes: gvg:HMPREF0421_20564 or gvh:HMPREF9231_0611
2. Fumarate Hydratase, EC 4.2.1.2
   L-Malate <=> H2O + Fumarate  (cytosol)
   Genes: ccv:CCV52592_0433

Methane metabolism
1. Fructose-Bisphosphate Aldolase, Putative, EC 4.1.2.13
   Glycerone-phosphate + Glyceraldehyde3-phosphate <=> D-fructose-1,6-bisphosphate  (cytosol)
   Genes: gvh:HMPREF9231_1338
2. carbon-monoxide,water:ferredoxin oxidoreductase, EC 1.2.7.4
   CO2 + 3 H+ + Reducedferredoxin <=> CO + H2O + Oxidizedferredoxin  (cytosol)
   Genes: cthm:CFE_0172

Caprolactam degradation
1. epsilon-Caprolactone lactonohydrolase, EC 3.1.1.-, 3.1.1.17
   2-Oxepanone + H2O => 6-Hydroxyhexanoate + H+  (cytosol)
   Genes: lmoi:VV02_08280

Styrene degradation
1. Acrylamidase, EC 3.5.1.4
   Acrylamide + H2O => Acrylate + NH3  (cytosol)
   Genes: lagg:B0E33_10030 or vei:Veis_0353

ribose phosphorylation
1. D-Ribose Pyranase, EC 5.-.-.-, 5.4.99.-, 5.4.99.62
   Ribose <=> beta-D-Ribofuranose  (cytosol)
   Genes: gvg:HMPREF0421_20201

Histidine metabolism
1. 5-Amino-2-oxopentanoate:2-oxoglutarate aminotransferase, EC 2.6.1.9
   imidazole acetol-phosphate + L-Glutamate <=> L-histidinol-phosphate + 2-Oxoglutarate  (cytosol)
   Genes: gvg:HMPREF0421_21299

cyanate degradation
1. Carbonic acid hydro-lyase, EC 4.2.1.1
   H+ + H2CO3 <=> H2O + CO2  (cytosol)
   Genes: gvg:HMPREF0421_20156

superpathway of seleno-compound metabolism
1. O3-Acetyl-L-serine acetate-lyase (adding hydrogen sulfide), EC 2.5.1.47
   O-Acetyl-L-serine + Selenide <=> Acetate + Selenocysteine  (cytosol)
   Genes: pfla:Pflav_073950 or gvg:HMPREF0421_21031

phenazine-1-carboxylate biosynthesis
1. (2S)-2-Amino-4-Deoxychorismate:L-Glutamate Aminotransferase, EC 2.6.1.86
   L-Glutamine + Chorismate <=> 2-amino-2-deoxyisochorismic acid + L-Glutamate  (cytosol)
   Genes: mste:MSTE_00260

molybdenum cofactor biosynthesis
1. ATP:molybdopterin adenylyltransferase, EC 2.7.7.75
   Molybdopterin + ATP <=> 5'-O-{[({[(5aR,8R,9aR)-2-amino-4-oxo-6-sulfanyl-7-sulfido-3,5,5a,8,9a,10-hexahydro-4H-pyrano[3,2-g]pteridin-8-yl]methoxy}phosphinato)oxy]phosphinato}adenosine + PPi  (cytosol)
   Genes: bbay:A4V04_07180
2. Adenylyl-Molybdopterin:Molybdate Molybdate Transferase (Amp-Forming), EC 2.10.1.1
   Molybdate + H+ + 5'-O-{[({[(5aR,8R,9aR)-2-amino-4-oxo-6-sulfanyl-7-sulfido-3,5,5a,8,9a,10-hexahydro-4H-pyrano[3,2-g]pteridin-8-yl]methoxy}phosphinato)oxy]phosphinato}adenosine <=> Mo-molybdopterin + H2O + AMP  (cytosol)
   Genes: aai:AARI_04680 or iva:Isova_2221 or lxl:KDY119_02433

Naphthalene degradation
1. Alcohol:Nad+ Oxidoreductase, EC 1.1.1.1
   (2-Naphthyl)methanol + NAD <=> 2-Naphthaldehyde + NADH + H+  (cytosol)
   Genes: gvg:HMPREF0421_21285 or gvg:HMPREF0421_20841
2. 1-Hydroxymethylnaphthalene:Nad+ Oxidoreductase, EC 1.1.1.1
   1-Naphthalenemethanol + NAD <=> 1-Naphthaldehyde + NADH + H+  (cytosol)
   Genes: gvg:HMPREF0421_21285 or gvg:HMPREF0421_20841

Fatty Acid Degradation
1. primary_alcohol:NAD+ oxidoreductase, EC 1.1.1.1, 1.1.1.71
   1-Alcohol + NAD <=> NADH + H+ + RCHO  (cytosol)
   Genes: gvg:HMPREF0421_21285 or gvg:HMPREF0421_20841
2. Acetyl-Coa C-Acyltransferase, Putative / 3-Ketoacyl-Coa Thiolase, Putative, EC 2.3.1.9
   2 Acetyl-CoA <=> CoA + Acetoacetyl-CoA  (cytosol)
   Genes: gvh:HMPREF9231_0432

Nitrotoluene degradation
1. rxn07824, EC 1.12.99.6, 1.2.7.1, 1.2.99.2
   2,4-Diamino-6-nitrotoluene <=> 2,4-Diamino-6-hydroxylaminotoluene  (cytosol)
   Genes: cthm:CFE_0172

Retinol metabolism
1. Retinol Dehydrogenase, EC 1.1.1.1, 1.1.1.105
   Retinol + NAD <=> Retinal + NADH + H+  (cytosol)
   Genes: gvg:HMPREF0421_20841

enterobacterial common antigen biosynthesis
1. Udp-N-Acetyl-D-Glucosamine:Undecaprenyl-Phosphate N-Acetyl-D-Glucosamine Phosphotransferase, EC 2.7.8.33
   UDP-N-acetylglucosamine + Undecaprenylphosphate <=> Undecaprenyl diphospho N-acetyl-glucosamine + UMP  (cytosol)
   Genes: gvg:HMPREF0421_20944

Zeatin biosynthesis
1. delta2-isopentenyl-diphosphate:tRNA isopentenyltransferase, EC 2.5.1.75
   tRNA + DMAPP <=> tRNA containing 6-isopentenyladenosine + PPi  (cytosol)
   Genes: gvg:HMPREF0421_20581

Ascorbate and aldarate metabolism
1. rxn07486, EC 2.7.1.69
   L-Ascorbate + Protein N-pros-phosphohistidine <=> L-Ascorbate 6-phosphate + Protein histidine  (cytosol)
   Genes: gvh:HMPREF9231_0676

S-methyl-5'-thioadenosine degradation III
1. S-Methyl-5'-Thioadenosine Amidohydrolase, EC 3.5.4.31
   H2O + H+ + 5-Methylthioadenosine <=> 5'-Deoxy-5'-methylthioinosine + NH3  (cytosol)
   Genes: ddl:Desdi_2652

Biotin metabolism
1. Biotin:CoA ligase (AMP-forming), EC 6.2.1.11, 6.3.4.10, 6.3.4.11
   BIOT + ATP => Biotinyl-5-AMP + PPi  (cytosol)
   Genes: gvh:HMPREF9231_1192 or dga:DEGR_01000
2. Biotinyl-5'-AMP:apo-[carboxylase] ligase (AMP-forming), EC 6.3.4.10, 6.3.4.11, 6.3.4.15
   Apo-[carboxylase] + Biotinyl-5-AMP <=> Holo-[carboxylase] + AMP + 2 H+  (cytosol)
   Genes: gvh:HMPREF9231_1192 or dga:DEGR_01000

Steroid hormone biosynthesis
1. Estrone 3-sulfate sulfohydrolase, EC 3.1.6.1, 3.1.6.2
   Estrone 3-sulfate + H2O => Estrone + Sulfate + H+  (cytosol)
   Genes: vir:X953_15095

Butirosin and neomycin biosynthesis
1. FMN reductase, EC 1.5.1.-, 1.5.1.29, 1.5.1.38
   NADPH + FMN + H+ <=> NADP + FMNH2  (cytosol)
   Genes: gvh:HMPREF9231_0112

base-degraded thiamine salvage
1. 4-amino-5-aminomethyl-2-methylpyrimidine aminohydrolase, EC 3.5.99.2
   NH3 + Toxopyrimidine => (4-amino-2-methylpyrimidin-5-yl)methanaminium + H2O + H+  (cytosol)
   Genes: gvh:HMPREF9231_0569

Glutathione metabolism
1. Cytosol Aminopeptidase, EC 3.4.11.1, 3.4.11.2, 3.4.11.23
   R-S-Cysteinylglycine + H2O <=> R-S-Alanine + Glycine  (cytosol)
   Genes: gvg:HMPREF0421_21190
2. L-cysteinylglycine dipeptidase, EC 3.4.11.1, 3.4.11.2, 3.4.11.23
   Cys-Gly + H2O <=> Glycine + L-Cysteine  (cytosol)
   Genes: gvg:HMPREF0421_21190

yersiniabactin biosynthesis
1. rxn44229_c
   (salicyl)adenylate + 6 NADPH + 3 S-Adenosyl-L-methionine + 3 H+ + Malonyl-CoA + 3 L-Cysteine <=> Yersiniabactin + 8 H2O + 6 NADP + CoA + AMP  (cytosol)
2. yersiniabactin synthase
   (salicyl)adenylate + NADPH + 3 S-Adenosyl-L-methionine + 8 H+ + Malonyl-CoA + 3 L-Cysteine => Yersiniabactin + 8 H2O + NADP + CoA + AMP + 3 S-Adenosyl-homocysteine  (cytosol)

oleate biosynthesis III (cyanobacteria)
1. glycerol-3-phosphate acyltransferase (C18:0)
   Glycerol-3-phosphate + Stearoyl-[acyl-carrier protein] <=> 1-octadecanoyl-sn-glycerol 3-phosphate + ACP  (cytosol)

superpathway of chorismate metabolism
1. rxn47399_c, EC 2.6.1.85
   L-Glutamate => L-Glutamine + Chorismate  (cytosol)

indolmycin biosynthesis
1. rxn46162_c, EC 2.6.1.99
   Pyruvate + L-Tryptophan => L-Alanine  (cytosol)

lovastatin biosynthesis
1. Acyl-Coa:Malonyl-Coa C-Acyltransferase (Decarboxylating, Oxoacyl- And Enoyl-Reducing, Thioester-Hydrolysing), EC 2.3.1.161
   11 NADPH + S-Adenosyl-L-methionine + Acetyl-CoA + 18 H+ + 8 Malonyl-CoA => Dihydromonacolin L + 6 H2O + 11 NADP + 9 CoA + 8 CO2 + S-Adenosyl-homocysteine  (cytosol)

Steroid biosynthesis
1. (S)-2,3-Epoxysqualene mutase (cyclizing, cycloartenol-forming), EC 5.4.99.8
   Squalene 2,3-oxide <=> Cycloartenol  (cytosol)

superpathway of indole-3-acetate conjugate biosynthesis
1. rxn46381_c
   ATP + L-Leucine + Indoleacetate => PPi + AMP + H+  (cytosol)

assimilatory sulfate reduction II
1. SULFITE-REDUCTASE-FERREDOXIN-RXN, EC 1.8.7.1
   3 H2O + H2S + 6 Oxidized-ferredoxins <=> 6 H+ + Sulfite + 6 Reduced-ferredoxins  (cytosol)

hydrogen sulfide biosynthesis II (mammalian)
1. rxn45238_c
   L-Cysteine <=> H2S + (2R)-2-azaniumyl-4-{[(2R)-2-azaniumyl-2-carboxylatoethyl]sulfanyl}butanoate  (cytosol)

superpathway of coenzyme A biosynthesis III (mammals)
1. type III pantothenate kinase, EC 2.7.1.33
   ADP + H+ => ATP + PAN  (cytosol)

hydrogen production I
1. bifurcating [FeFe] hydrogenase, EC 1.12.1.4
   NAD + 2 H2 + 2 Oxidized-ferredoxins <=> NADH + 3 H+ + 2 Reduced-ferredoxins  (cytosol)

1,3-propanediol biosynthesis (engineered)
1. D-glucose transport in via proton symport
   D-Glucose [extracellular] + H+ [extracellular] <=> D-Glucose [cytosol] + H+ [cytosol]

nitrogen fixation I (ferredoxin)
1. NITROGENASE-RXN, EC 1.18.6.1
   16 H2O + 16 ATP + N2 + 8 Reduced-ferredoxins <=> 16 ADP + 16 Phosphate + 2 NH3 + 6 H+ + H2 + 8 Oxidized-ferredoxins  (cytosol)

heptadecane biosynthesis
1. long-chain-fatty-acid-[acyl-carrier-protein] ligase (18:0)
   ATP + ocdca + ACP <=> PPi + AMP + H+ + Stearoyl-[acyl-carrier protein]  (cytosol)